Pathway: Carbon metabolism - Mesitornis unicolor (brown roatelo)
KEGG pathway mui01200
Organism: Mesitornis unicolor (brown roatelo) (Eukaryotes > Animals > Birds > other Neoaves)
Genes are placed on KEGG's reference pathway by orthology. The organism may not use every step.
Class: Pathway map

[Glycolysis (Embden-Meyerhof pathway), glucose => pyruvate (module M00001, complete in this genome)]
1. alpha-D-Glucose => alpha-D-Glucose 6-phosphate. ATP + alpha-D-Glucose <=> ADP + alpha-D-Glucose 6-phosphate (R01786, EC 2.7.1.1). Catalysed by hexokinase: HKDC1 (104540648), HK1 (104541185), 104548379. Alternatively: alpha-D-Glucose + ADP <=> alpha-D-Glucose 6-phosphate + AMP (R09085, EC 2.7.1.147). Catalysed by ADP-dependent glucokinase: ADPGK (104533254).
2. alpha-D-Glucose 6-phosphate <=> D-Fructose 6-phosphate (R13199, EC 5.3.1.9). Catalysed by glucose-6-phosphate isomerase: GPI (104544043).
3. D-Fructose 6-phosphate => D-Fructose 1,6-bisphosphate. ATP + D-Fructose 6-phosphate <=> ADP + D-Fructose 1,6-bisphosphate (R00756, EC 2.7.1.11). Catalysed by 6-phosphofructokinase 1: PFKL (104538076), PFKP (104540178).
4. D-Fructose 1,6-bisphosphate <=> Glycerone phosphate + D-Glyceraldehyde 3-phosphate (R01068, EC 4.1.2.13). Catalysed by fructose-bisphosphate aldolase, class I: ALDOC (104533488), ALDOB (104545750).
5. Glycerone phosphate <=> D-Glyceraldehyde 3-phosphate. D-Glyceraldehyde 3-phosphate <=> Glycerone phosphate (R01015, EC 5.3.1.1). Catalysed by triosephosphate isomerase (TIM): TPI1 (104541226).
6. D-Glyceraldehyde 3-phosphate <=> 3-Phospho-D-glyceroyl phosphate. D-Glyceraldehyde 3-phosphate + Orthophosphate + NAD+ <=> 3-Phospho-D-glyceroyl phosphate + NADH + H+ (R01061, EC 1.2.1.12). Catalysed by glyceraldehyde 3-phosphate dehydrogenase (phosphorylating): GAPDH (104545086).
7. 3-Phospho-D-glyceroyl phosphate <=> 3-Phospho-D-glycerate. ATP + 3-Phospho-D-glycerate <=> ADP + 3-Phospho-D-glyceroyl phosphate (R01512, EC 2.7.2.3). Catalysed by phosphoglycerate kinase: PGK1 (104540841).
8. 3-Phospho-D-glycerate <=> 2-Phospho-D-glycerate. 2-Phospho-D-glycerate <=> 3-Phospho-D-glycerate (R01518, EC 5.4.2.11). Catalysed by 2,3-bisphosphoglycerate-dependent phosphoglycerate mutase: PGAM1 (104534973).
9. 2-Phospho-D-glycerate <=> Phosphoenolpyruvate. 2-Phospho-D-glycerate <=> Phosphoenolpyruvate + H2O (R00658, EC 4.2.1.11). Catalysed by enolase 1/2/3: 104536301, 104539039; enolase 4: ENO4 (104542518).
10. Phosphoenolpyruvate => Pyruvate. ATP + Pyruvate <=> ADP + Phosphoenolpyruvate (R00200, EC 2.7.1.40). Catalysed by pyruvate kinase: PKM (104534737).

[Pentose phosphate pathway (Pentose phosphate cycle) (module M00004, complete in this genome)]
1. beta-D-Glucose 6-phosphate => D-Glucono-1,5-lactone 6-phosphate. beta-D-Glucose 6-phosphate + NADP+ <=> D-Glucono-1,5-lactone 6-phosphate + NADPH + H+ (R02736, EC 1.1.1.363, 1.1.1.49). Catalysed by hexose-6-phosphate dehydrogenase: 104547452.
2. D-Glucono-1,5-lactone 6-phosphate => 6-Phospho-D-gluconate. D-Glucono-1,5-lactone 6-phosphate + H2O <=> 6-Phospho-D-gluconate (R02035, EC 3.1.1.31). Catalysed by hexose-6-phosphate dehydrogenase: 104547452.
3. 6-Phospho-D-gluconate => D-Ribulose 5-phosphate. 6-Phospho-D-gluconate + NADP+ <=> D-Ribulose 5-phosphate + CO2 + NADPH + H+ (R01528, EC 1.1.1.44). Catalysed by 6-phosphogluconate dehydrogenase: PGD (104539817). Alternatively: 6-Phospho-D-gluconate + NAD+ <=> D-Ribulose 5-phosphate + CO2 + NADH + H+ (R10221, EC 1.1.1.343). Catalysed by 6-phosphogluconate dehydrogenase: PGD.
4. D-Ribulose 5-phosphate <=> D-Xylulose 5-phosphate (R01529, EC 5.1.3.1). Catalysed by ribulose-phosphate 3-epimerase: RPE (104547995).
5. From the product of step 3: D-Ribulose 5-phosphate <=> D-Ribose 5-phosphate. D-Ribose 5-phosphate <=> D-Ribulose 5-phosphate (R01056, EC 5.3.1.6). Catalysed by ribose 5-phosphate isomerase A: RPIA (104547909).
6. D-Ribose 5-phosphate + D-Xylulose 5-phosphate <=> Sedoheptulose 7-phosphate + D-Glyceraldehyde 3-phosphate. Sedoheptulose 7-phosphate + D-Glyceraldehyde 3-phosphate <=> D-Ribose 5-phosphate + D-Xylulose 5-phosphate (R01641, EC 2.2.1.1). Catalysed by transketolase: 104537357.
7. Sedoheptulose 7-phosphate + D-Glyceraldehyde 3-phosphate <=> D-Erythrose 4-phosphate + D-Fructose 6-phosphate (R08575, EC 2.2.1.2). Catalysed by transaldolase: TALDO1 (104535085).
8. D-Erythrose 4-phosphate + D-Xylulose 5-phosphate <=> D-Fructose 6-phosphate + D-Glyceraldehyde 3-phosphate. D-Fructose 6-phosphate + D-Glyceraldehyde 3-phosphate <=> D-Erythrose 4-phosphate + D-Xylulose 5-phosphate (R01067, EC 2.2.1.1). Catalysed by transketolase: 104537357.
9. D-Fructose 6-phosphate <=> alpha-D-Glucose 6-phosphate. Reaction R13199 (GPI), as in step 2 of module M00001.
10. alpha-D-Glucose 6-phosphate <=> beta-D-Glucose 6-phosphate (R02739, EC 5.3.1.9). Catalysed by glucose-6-phosphate isomerase: GPI.

[Serine biosynthesis, glycerate-3P => serine (module M00020, complete in this genome)]
1. 3-Phospho-D-glycerate => 3-Phosphonooxypyruvate. 3-Phospho-D-glycerate + NAD+ <=> 3-Phosphonooxypyruvate + NADH + H+ (R01513, EC 1.1.1.95). Catalysed by D-3-phosphoglycerate dehydrogenase / 2-oxoglutarate reductase: PHGDH (104544116).
2. 3-Phosphonooxypyruvate => O-Phospho-L-serine. O-Phospho-L-serine + 2-Oxoglutarate <=> 3-Phosphonooxypyruvate + L-Glutamate (R04173, EC 2.6.1.52). Catalysed by phosphoserine aminotransferase: PSAT1 (104546857).
3. O-Phospho-L-serine => L-Serine. O-Phospho-L-serine + H2O <=> L-Serine + Orthophosphate (R00582, EC 3.1.3.3). Catalysed by phosphoserine phosphatase: PSPH (104547138).

[Propanoyl-CoA metabolism, propanoyl-CoA => succinyl-CoA (module M00741, complete in this genome)]
1. Propanoyl-CoA => (S)-Methylmalonyl-CoA. ATP + Propanoyl-CoA + HCO3- <=> ADP + Orthophosphate + (S)-Methylmalonyl-CoA (R01859, EC 6.4.1.3). Catalysed by propionyl-CoA carboxylase alpha subunit: PCCA (104534104); propionyl-CoA carboxylase beta subunit: PCCB (104533561).
2. (S)-Methylmalonyl-CoA => (R)-Methylmalonyl-CoA. (R)-Methylmalonyl-CoA <=> (S)-Methylmalonyl-CoA (R02765, EC 5.1.99.1). Catalysed by methylmalonyl-CoA/ethylmalonyl-CoA epimerase: MCEE (104543179).
3. (R)-Methylmalonyl-CoA <=> Succinyl-CoA (R00833, EC 5.4.99.2). Catalysed by methylmalonyl-CoA mutase: MMUT (104534094).

[Reductive pentose phosphate cycle (Calvin cycle) (module M00165, partly present)]
1. CO2 + D-Ribulose 1,5-bisphosphate => 3-Phospho-D-glycerate. Reaction R00024. No gene is listed for this step.
2. 3-Phospho-D-glycerate <=> 3-Phospho-D-glyceroyl phosphate. Reaction R01512 (PGK1), as in step 7 of module M00001.
3. 3-Phospho-D-glyceroyl phosphate <=> D-Glyceraldehyde 3-phosphate. Reaction R01061 (GAPDH), as in step 6 of module M00001.
4. D-Glyceraldehyde 3-phosphate <=> Glycerone phosphate. Reaction R01015 (TPI1), as in step 5 of module M00001.
5. D-Glyceraldehyde 3-phosphate + Glycerone phosphate <=> D-Fructose 1,6-bisphosphate. Reaction R01068 (ALDOC, ALDOB), as in step 4 of module M00001.
6. D-Fructose 1,6-bisphosphate => D-Fructose 6-phosphate. D-Fructose 1,6-bisphosphate + H2O <=> D-Fructose 6-phosphate + Orthophosphate (R00762, EC 3.1.3.11). Catalysed by fructose-1,6-bisphosphatase I: 104533831, FBP1 (104534284).
7. D-Fructose 6-phosphate + D-Glyceraldehyde 3-phosphate <=> D-Erythrose 4-phosphate + D-Xylulose 5-phosphate. Reaction R01067 (104537357), as in step 8 of module M00004.
8. D-Erythrose 4-phosphate + Glycerone phosphate => Sedoheptulose 1,7-bisphosphate. Sedoheptulose 1,7-bisphosphate <=> Glycerone phosphate + D-Erythrose 4-phosphate (R01829, EC 4.1.2.13). Catalysed by fructose-bisphosphate aldolase, class I: ALDOC, ALDOB.
9. From the product of step 7: D-Erythrose 4-phosphate + D-Fructose 6-phosphate <=> Sedoheptulose 7-phosphate + D-Glyceraldehyde 3-phosphate. Reaction R08575 (TALDO1), as in step 7 of module M00004.
10. From the product of step 8: Sedoheptulose 1,7-bisphosphate => Sedoheptulose 7-phosphate. Reaction R01845. No gene is listed for this step.
11. Sedoheptulose 7-phosphate + D-Glyceraldehyde 3-phosphate <=> D-Ribose 5-phosphate + D-Xylulose 5-phosphate. Reaction R01641 (104537357), as in step 6 of module M00004.
12. D-Ribose 5-phosphate <=> D-Ribulose 5-phosphate. Reaction R01056 (RPIA), as in step 5 of module M00004.
13. From the product of step 11: D-Xylulose 5-phosphate <=> D-Ribulose 5-phosphate. Reaction R01529 (RPE), as in step 4 of module M00004.
14. D-Ribulose 5-phosphate => D-Ribulose 1,5-bisphosphate. Reaction R01523. No gene is listed for this step.

[Citrate cycle (TCA cycle, Krebs cycle) (module M00009, partly present)]
1. Acetyl-CoA + Oxaloacetate <=> Citrate. Reaction R00351. No gene is listed for this step.
2. Citrate => Isocitrate. Citrate <=> cis-Aconitate + H2O (R01325, EC 4.2.1.3). Catalysed by aconitate hydratase: ACO1 (104536545), ACO2 (104539483). Then: Isocitrate <=> cis-Aconitate + H2O (R01900, EC 4.2.1.3). Catalysed by aconitate hydratase: ACO1, ACO2. Alternatively: Citrate <=> Isocitrate (R01324, EC 4.2.1.3). Catalysed by aconitate hydratase: ACO1, ACO2.
3. Isocitrate => 2-Oxoglutarate. Isocitrate + NADP+ <=> Oxalosuccinate + NADPH + H+ (R01899, EC 1.1.1.42). Catalysed by isocitrate dehydrogenase: IDH1 (104545219). Then: Oxalosuccinate <=> 2-Oxoglutarate + CO2 (R00268, EC 1.1.1.42). Catalysed by isocitrate dehydrogenase: IDH1. Alternatively: Isocitrate + NADP+ <=> 2-Oxoglutarate + CO2 + NADPH + H+ (R00267, EC 1.1.1.42). Catalysed by isocitrate dehydrogenase: IDH1. Alternatively: Isocitrate + NAD+ <=> 2-Oxoglutarate + CO2 + NADH + H+ (R00709, EC 1.1.1.41). Catalysed by isocitrate dehydrogenase (NAD+): IDH3A (104534112), 104540882.
4. 2-Oxoglutarate + Enzyme N6-(lipoyl)lysine => [Dihydrolipoyllysine-residue succinyltransferase] S-succinyldihydrolipoyllysine. 2-Oxoglutarate + Thiamin diphosphate <=> 3-Carboxy-1-hydroxypropyl-ThPP + CO2 (R00621, EC 1.2.4.2). Catalysed by 2-oxoglutarate dehydrogenase E1 component: 104536406. Then: 3-Carboxy-1-hydroxypropyl-ThPP + Enzyme N6-(lipoyl)lysine <=> [Dihydrolipoyllysine-residue succinyltransferase] S-succinyldihydrolipoyllysine + Thiamin diphosphate (R03316, EC 1.2.4.2). Catalysed by 2-oxoglutarate dehydrogenase E1 component: 104536406. Alternatively: 2-Oxoglutarate + Enzyme N6-(lipoyl)lysine <=> [Dihydrolipoyllysine-residue succinyltransferase] S-succinyldihydrolipoyllysine + CO2 (R01700, EC 1.2.4.2). Catalysed by 2-oxoglutarate dehydrogenase E1 component: 104536406.
5. [Dihydrolipoyllysine-residue succinyltransferase] S-succinyldihydrolipoyllysine => Succinyl-CoA + Enzyme N6-(dihydrolipoyl)lysine. Succinyl-CoA + Enzyme N6-(dihydrolipoyl)lysine <=> CoA + [Dihydrolipoyllysine-residue succinyltransferase] S-succinyldihydrolipoyllysine (R02570, EC 2.3.1.61). Catalysed by 2-oxoglutarate dehydrogenase E2 component (dihydrolipoamide succinyltransferase): DLST (104534400).
6. Enzyme N6-(dihydrolipoyl)lysine => Enzyme N6-(lipoyl)lysine. Enzyme N6-(dihydrolipoyl)lysine + NAD+ <=> Enzyme N6-(lipoyl)lysine + NADH + H+ (R07618, EC 1.8.1.4). Catalysed by dihydrolipoyl dehydrogenase: DLD (104542152).
7. Succinyl-CoA <=> Succinate. GTP + Succinate + CoA <=> GDP + Orthophosphate + Succinyl-CoA (R00432, EC 6.2.1.4). Catalysed by succinyl-CoA synthetase alpha subunit: SUCLG1 (104548706); succinyl-CoA synthetase beta subunit: SUCLA2 (104544152), SUCLG2 (104547042). Alternatively: ITP + Succinate + CoA <=> IDP + Orthophosphate + Succinyl-CoA (R00727, EC 6.2.1.4). Catalysed by succinyl-CoA synthetase alpha subunit: SUCLG1; succinyl-CoA synthetase beta subunit: SUCLA2, SUCLG2.
8. Succinate <=> Fumarate. Quinone + Succinate <=> Hydroquinone + Fumarate (R02164, EC 1.3.5.1). Catalysed by succinate dehydrogenase (ubiquinone) flavoprotein subunit: SDHA (104541644); succinate dehydrogenase (ubiquinone) iron-sulfur subunit: SDHB (104537325); succinate dehydrogenase (ubiquinone) membrane anchor subunit: SDHD (104546622).
9. Fumarate <=> (S)-Malate. (S)-Malate <=> Fumarate + H2O (R01082, EC 4.2.1.2). Catalysed by fumarate hydratase, class II: FH (104540232).
10. (S)-Malate <=> Oxaloacetate. (S)-Malate + NAD+ <=> Oxaloacetate + NADH + H+ (R00342, EC 1.1.1.37). Catalysed by malate dehydrogenase: MDH1 (104542316); malate dehydrogenase: MDH2 (104546475).

[Photorespiration (module M00532, partly present)]
1. D-Ribulose 1,5-bisphosphate => 2-Phosphoglycolate + 3-Phospho-D-glycerate. Reaction R03140. No gene is listed for this step.
2. 2-Phosphoglycolate => Glycolate. Reaction R01334. No gene is listed for this step.
3. Glycolate + Oxygen <=> Glyoxylate + Hydrogen peroxide (R00475, EC 1.1.3.15). Catalysed by (S)-2-hydroxy-acid oxidase: HAO2 (104533139), HAO1 (104541888).
4. Hydrogen peroxide => Oxygen. 2 Hydrogen peroxide <=> Oxygen + 2 H2O (R00009, EC 1.11.1.6). Catalysed by catalase: CAT (104541109).
5. From the product of step 3: Glyoxylate + L-Glutamate => 2-Oxoglutarate + Glycine. Glycine + 2-Oxoglutarate <=> Glyoxylate + L-Glutamate (R00372, EC 2.6.1.44). Catalysed by alanine-glyoxylate transaminase / (R)-3-amino-2-methylpropionate-pyruvate transaminase: AGXT2 (104537498); alanine-glyoxylate transaminase / serine-glyoxylate transaminase / serine-pyruvate transaminase: AGXT (104547343).
- Alternative to step 5: Glyoxylate => Glycine. L-Alanine + Glyoxylate <=> Pyruvate + Glycine (R00369, EC 2.6.1.44). Catalysed by alanine-glyoxylate transaminase / (R)-3-amino-2-methylpropionate-pyruvate transaminase: AGXT2; alanine-glyoxylate transaminase / serine-glyoxylate transaminase / serine-pyruvate transaminase: AGXT.
6. Glycine => L-Serine. 5,10-Methylenetetrahydrofolate + Glycine + H2O <=> Tetrahydrofolate + L-Serine (R00945, EC 2.1.2.1). Catalysed by glycine hydroxymethyltransferase: SHMT1 (104536975).
7. L-Serine + Glyoxylate <=> Hydroxypyruvate + Glycine (R00588, EC 2.6.1.45). Catalysed by alanine-glyoxylate transaminase / serine-glyoxylate transaminase / serine-pyruvate transaminase: AGXT.
8. Hydroxypyruvate => D-Glycerate. Reaction R01388 or R01392. No gene is listed for this step.
9. D-Glycerate => 3-Phospho-D-glycerate. Reaction R01514. No gene is listed for this step.
10. From the product of step 7: Glycine => Ammonia. Glycine + Tetrahydrofolate + NAD+ <=> 5,10-Methylenetetrahydrofolate + Ammonia + CO2 + NADH + H+ (R01221, EC 1.4.1.27). Catalysed by dihydrolipoyl dehydrogenase: DLD; glycine cleavage system H protein: GCSH (104540567).

[Malonate semialdehyde pathway, propanoyl-CoA => acetyl-CoA (module M00013, partly present)]
1. Propanoyl-CoA => Propenoyl-CoA. Electron-transferring flavoprotein + Propanoyl-CoA <=> Reduced electron-transferring flavoprotein + Propenoyl-CoA (R04432, EC 1.3.8.1). Catalysed by butyryl-CoA dehydrogenase: ACADS (104534181). Alternatively: Propanoyl-CoA + Oxygen <=> Propenoyl-CoA + Hydrogen peroxide (R12356, EC 1.3.3.6). Catalysed by acyl-CoA oxidase: ACOX3 (104536463), ACOX1 (104538390).
2. Propenoyl-CoA => 3-Hydroxypropionyl-CoA. 3-Hydroxypropionyl-CoA <=> Propenoyl-CoA + H2O (R03045, EC 4.2.1.17). Catalysed by enoyl-CoA hydratase: ECHS1 (104538961).
3. 3-Hydroxypropionyl-CoA => 3-Hydroxypropanoate. 3-Hydroxypropanoate + CoA <=> 3-Hydroxypropionyl-CoA + H2O (R03158, EC 3.1.2.4). Catalysed by 3-hydroxyisobutyryl-CoA hydrolase: HIBCH (104548237).
4. 3-Hydroxypropanoate => 3-Oxopropanoate. Reaction R01608. No gene is listed for this step.
5. 3-Oxopropanoate => Acetyl-CoA. 3-Oxopropanoate + CoA + NAD+ <=> Acetyl-CoA + CO2 + NADH + H+ (R00705, EC 1.2.1.18, 1.2.1.27). Catalysed by malonate-semialdehyde dehydrogenase (acetylating) / methylmalonate-semialdehyde dehydrogenase: ALDH6A1 (104535238). Alternatively: 3-Oxopropanoate + CoA + NADP+ <=> Acetyl-CoA + CO2 + NADPH + H+ (R00706, EC 1.2.1.18). Catalysed by malonate-semialdehyde dehydrogenase (acetylating) / methylmalonate-semialdehyde dehydrogenase: ALDH6A1.

[Further reactions]
- Crotonoyl-CoA <=> (S)-3-Hydroxybutanoyl-CoA. (S)-3-Hydroxybutanoyl-CoA <=> Crotonoyl-CoA + H2O (R03026, EC 4.2.1.17). Catalysed by enoyl-CoA hydratase: ECHS1.
- Acetoacetyl-CoA <=> Acetyl-CoA. 2 Acetyl-CoA <=> CoA + Acetoacetyl-CoA (R00238, EC 2.3.1.9). Catalysed by acetyl-CoA C-acetyltransferase: ACAT2 (104534014), ACAT1 (104534170).
- (2S)-Ethylmalonyl-CoA <=> (2R)-Ethylmalonyl-CoA (R09979, EC 5.1.99.1). Catalysed by methylmalonyl-CoA/ethylmalonyl-CoA epimerase: MCEE.
- D-Glycerate => 2-Phospho-D-glycerate. D-Glycerate + ATP <=> 2-Phospho-D-glycerate + ADP (R08572, EC 2.7.1.165). Catalysed by glycerate 2-kinase: GLYCTK (104537386).
- Oxaloacetate <=> L-Aspartate. L-Aspartate + 2-Oxoglutarate <=> Oxaloacetate + L-Glutamate (R00355, EC 2.6.1.1). Catalysed by aspartate aminotransferase, cytoplasmic: GOT1 (104534356).
- Pyruvate <=> L-Alanine. L-Alanine + 2-Oxoglutarate <=> Pyruvate + L-Glutamate (R00258, EC 2.6.1.2). Catalysed by alanine transaminase: GPT2 (104534627).
- Acetate => Acetyl-CoA. ATP + Acetate + CoA <=> AMP + Diphosphate + Acetyl-CoA (R00235, EC 6.2.1.1). Catalysed by acetyl-CoA synthetase: 104537844, ACSS2 (104545670), ACSS1 (104545674).
- Glycerone => Glycerone phosphate. ATP + Glycerone <=> ADP + Glycerone phosphate (R01011, EC 2.7.1.29). Catalysed by triose/dihydroxyacetone kinase / FAD-AMP lyase (cyclizing): TKFC (104539804).
- Dihydrolipoylprotein => Lipoylprotein. Dihydrolipoylprotein + NAD+ <=> Lipoylprotein + NADH + H+ (R03815, EC 1.8.1.4). Catalysed by dihydrolipoyl dehydrogenase: DLD.
- D-Ribose 5-phosphate <=> 5-Phospho-alpha-D-ribose 1-diphosphate. ATP + D-Ribose 5-phosphate <=> AMP + 5-Phospho-alpha-D-ribose 1-diphosphate (R01049, EC 2.7.6.1). Catalysed by ribose-phosphate pyrophosphokinase: 104546009, 104546732.
- 2-Oxoglutarate <=> L-Glutamate. L-Glutamate + NADP+ + H2O <=> 2-Oxoglutarate + Ammonia + NADPH + H+ (R00248, EC 1.4.1.3). Catalysed by glutamate dehydrogenase (NAD(P)+): GLUD1 (104541759).
- Pyruvate => Acetyl-CoA. Pyruvate + CoA + NAD+ <=> Acetyl-CoA + CO2 + NADH + H+ (R00209, EC 1.2.1.104). Catalysed by pyruvate dehydrogenase E1 component subunit alpha: 104533796; pyruvate dehydrogenase E1 component subunit beta: PDHB (104548023); dihydrolipoyl dehydrogenase: DLD; pyruvate dehydrogenase E2 component (dihydrolipoyllysine-residue acetyltransferase): DLAT (104544301).
- Butanoyl-CoA => Crotonoyl-CoA. Butanoyl-CoA + FAD <=> FADH2 + Crotonoyl-CoA (R01175, EC 1.3.3.6, 1.3.8.1). Catalysed by acyl-CoA oxidase: ACOX3, ACOX1; butyryl-CoA dehydrogenase: ACADS.
- 2-Oxoglutarate => Succinyl-CoA. 2-Oxoglutarate + CoA + NAD+ <=> Succinyl-CoA + CO2 + NADH + H+ (R08549, EC 1.2.1.105). Catalysed by 2-oxoglutarate dehydrogenase E1 component: 104536406; dihydrolipoyl dehydrogenase: DLD; 2-oxoglutarate dehydrogenase E2 component (dihydrolipoamide succinyltransferase): DLST.
- alpha-D-Glucose 6-phosphate <=> beta-D-Fructose 6-phosphate (R02740, EC 5.3.1.9). Catalysed by glucose-6-phosphate isomerase: GPI.
- L-Serine => Ammonia + Pyruvate. L-Serine <=> Pyruvate + Ammonia (R00220, EC 4.3.1.17, 4.3.1.19). Catalysed by threonine dehydratase: 104538993; L-serine/L-threonine ammonia-lyase: SDSL (104539440).
- Ammonia => Carbamoyl phosphate. 2 ATP + Ammonia + CO2 + H2O <=> 2 ADP + Orthophosphate + Carbamoyl phosphate (R00149, EC 6.3.4.16). Catalysed by carbamoyl-phosphate synthase (ammonia): CPS1 (104538785).
- D-Gluconic acid => 6-Phospho-D-gluconate. ATP + D-Gluconic acid <=> ADP + 6-Phospho-D-gluconate (R01737, EC 2.7.1.12). Catalysed by gluconokinase: IDNK (104538762).
- Formaldehyde => Formate. S-Formylglutathione + H2O <=> Formate + Glutathione (R00527, EC 3.1.2.12). Catalysed by S-formylglutathione hydrolase: ESD (104548420).
- Formaldehyde => Formate. S-(Hydroxymethyl)glutathione + NAD+ <=> S-Formylglutathione + NADH + H+ (R06983, EC 1.1.1.284). Catalysed by S-(hydroxymethyl)glutathione dehydrogenase / alcohol dehydrogenase: ADH5 (104534773).
- D-Glucono-1,5-lactone => D-Gluconic acid. D-Glucono-1,5-lactone + H2O <=> D-Gluconic acid (R01519, EC 3.1.1.17). Catalysed by gluconolactonase: 104544560, 104544561.

[Modules complete in this genome]
- Serine biosynthesis, glycerate-3P => serine (M00020)
- Glycolysis, core module involving three-carbon compounds (M00002)
- Pentose phosphate pathway (Pentose phosphate cycle) (M00004)
- PRPP biosynthesis, ribose-5P => PRPP (M00005)
- Pentose phosphate pathway, oxidative phase, glucose-6P => ribulose-5P (M00006)
- Glycolysis (Embden-Meyerhof pathway), glucose => pyruvate (M00001)
- Pentose phosphate pathway, non-oxidative phase, fructose-6P => ribose-5P (M00007)
- Propanoyl-CoA metabolism, propanoyl-CoA => succinyl-CoA (M00741)
- Pyruvate oxidation, pyruvate => acetyl-CoA (M00307)
